One subsystem of Model Exported from COBRA Toolbox (hongzhonglu/yeast_GEM_multi_omics_analysis), a genome-scale metabolic model of Saccharomyces cerevisiae S288C: 27 reactions and 3 genes.

1. 1D-myo-inositol 1-phosphate transport
   1D-myo-inositol 1-phosphate (s_0127) ⇌ 1D-myo-inositol 1-phosphate (s_0126)  (cytoplasm)

2. ADP transport
   ADP (s_0394) ⇌ ADP (s_0395)  (cytoplasm)

3. ATP transport
   ATP (s_0434) ⇌ ATP (s_0435)  (cytoplasm)

4. CO2 transport
   CO2 (s_0456) ⇌ CO2 (s_0457)  (cytoplasm)

5. coenzyme A transport
   CoA (s_0529) ⇌ CoA (s_0530)  (cytoplasm)

6. dolichol phosphate transport
   dolichyl phosphate (s_0645) ⇌ dolichyl phosphate (s_0646)  (cytoplasm)

7. ergosta-5,6,22,24,(28)-tetraen-3beta-ol transport
   ergosta-5,7,22,24(28)-tetraen-3beta-ol (s_0662) ⇌ ergosta-5,7,22,24(28)-tetraen-3beta-ol (s_0663)  (cytoplasm)

8. ergosterol transport
   ergosterol (s_0667) ⇌ ergosterol (s_0666)  (cytoplasm)

9. H+ diffusion
   H+ (s_0794) ⇌ H+ (s_0795)  (cytoplasm)

10. hexacosanoyl-CoA transport
   hexacosanoyl-CoA (s_0816) ⇌ hexacosanoyl-CoA (s_0817)  (cytoplasm)

11. mannan transport
   mannan (s_1107) ⇌ mannan (s_1108)  (cytoplasm)

12. NADP(+) transport
   NADP(+) (s_1207) ⇌ NADP(+) (s_1208)  (cytoplasm)

13. NADPH transport
   NADPH (s_1212) ⇌ NADPH (s_1213)  (cytoplasm)

14. O2 transport
   oxygen (s_1275) ⇌ oxygen (s_1276)  (cytoplasm)

15. palmitoyl-CoA transport
   palmitoyl-CoA (s_1302) ⇌ palmitoyl-CoA (s_1303)  (cytoplasm)

16. squalene transport
   squalene (s_1447) ⇌ squalene (s_1448)  (cytoplasm)

17. squalene-2,3-epoxide transport
   (S)-2,3-epoxysqualene (s_0038) ⇌ (S)-2,3-epoxysqualene (s_0037)  (cytoplasm)

18. tetracosanoyl-CoA transport
   tetracosanoyl-CoA (s_1479) ⇌ tetracosanoyl-CoA (s_1480)  (cytoplasm)

19. water diffusion
   H2O (s_0803) ⇌ H2O (s_0804)  (cytoplasm)
   Genes: AQY2 [YLL052C] or AQY1 [YPR192W]

20. long-chain base transport
   long-chain base backbone (s_3726) → long-chain base backbone (s_3727)  (cytoplasm)
   Note: pseudo-reaction part of the SLIMEr formalism (PR #112); units in mg/gDWh

21. long-chain base phosphate transport
   long-chain base phosphate backbone (s_3728) → long-chain base phosphate backbone (s_3729)  (cytoplasm)
   Note: pseudo-reaction part of the SLIMEr formalism (PR #112); units in mg/gDWh

22. Zinc transporter YKE4
   Zn(2+) (s_3822) ⇌ Zn(2+) (s_3823)  (cytoplasm)
   Genes: YKE4 [YIL023C]
   Note: added after new annotation (PR #142)

23. acetate transport
   acetate (s_0362) ⇌ acetate (s_0363)  (cytoplasm)

24. O-phosphoethanolamine transport
   H+ (s_0794) + O-phosphoethanolamine (s_1239) ⇌ H+ (s_0795) + O-phosphoethanolamine (s_1240)  (cytoplasm)

25. UMP transport
   UMP (s_1545) ⇌ UMP (s_3781)  (cytoplasm)

26. glutathione transport
   glutathione (s_0750) ⇌ glutathione (s_3831)  (cytoplasm)

27. UDP-D-glucose transport
   UDP-D-glucose (s_1543) ⇌ UDP-D-glucose (s_4015)  (cytoplasm)

Subsystem: Transport [c, er]